Glycine, serine and threonine metabolism - Pseudoalteromonas sp. NC201
KEGG pathway psen00260
Organism: Pseudoalteromonas sp. NC201 (Prokaryotes > Bacteria > other Gammaproteobacteria > Pseudoalteromonas)
Projected from a reference pathway through KEGG orthologs, so not all of it need apply to this organism.
Class: Metabolism > Amino acid metabolism

Serine is derived from 3-phospho-D-glycerate, an intermediate of glycolysis, and glycine is derived from serine. Threonine is an essential amino acid, which animals cannot synthesize. In bacteria and plants, threonine is derived from aspartate.

[Threonine biosynthesis, aspartate => homoserine => threonine (module M00018, complete in this genome)]
1. L-Aspartate => 4-Phospho-L-aspartate. ATP + L-Aspartate <=> ADP + 4-Phospho-L-aspartate (R00480, EC 2.7.2.4). Catalysed by aspartate kinase: lysC1 (PNC201_07245), lysC2 (PNC201_12890); bifunctional aspartokinase / homoserine dehydrogenase 1: thrA (PNC201_13390); bifunctional aspartokinase / homoserine dehydrogenase 2: metL (PNC201_16190).
2. 4-Phospho-L-aspartate => L-Aspartate 4-semialdehyde. L-Aspartate 4-semialdehyde + Orthophosphate + NADP+ <=> 4-Phospho-L-aspartate + NADPH + H+ (R02291, EC 1.2.1.11). Catalysed by aspartate-semialdehyde dehydrogenase: asd1 (PNC201_05485), asd2 (PNC201_19440).
3. L-Aspartate 4-semialdehyde <=> L-Homoserine. L-Homoserine + NAD+ <=> L-Aspartate 4-semialdehyde + NADH + H+ (R01773, EC 1.1.1.3). Catalysed by bifunctional aspartokinase / homoserine dehydrogenase 1: thrA; bifunctional aspartokinase / homoserine dehydrogenase 2: metL. Alternatively: L-Homoserine + NADP+ <=> L-Aspartate 4-semialdehyde + NADPH + H+ (R01775, EC 1.1.1.3). Catalysed by bifunctional aspartokinase / homoserine dehydrogenase 1: thrA; bifunctional aspartokinase / homoserine dehydrogenase 2: metL.
4. L-Homoserine => O-Phospho-L-homoserine. ATP + L-Homoserine <=> ADP + O-Phospho-L-homoserine (R01771, EC 2.7.1.39). Catalysed by homoserine kinase: thrB (PNC201_13385).
5. O-Phospho-L-homoserine => L-Threonine. O-Phospho-L-homoserine + H2O <=> L-Threonine + Orthophosphate (R01466, EC 4.2.3.1). Catalysed by threonine synthase: thrC (PNC201_13380).

[Serine biosynthesis, glycerate-3P => serine (module M00020, complete in this genome)]
1. 3-Phospho-D-glycerate <=> 3-Phosphonooxypyruvate. 3-Phospho-D-glycerate + NAD+ <=> 3-Phosphonooxypyruvate + NADH + H+ (R01513, EC 1.1.1.95). Catalysed by D-3-phosphoglycerate dehydrogenase / 2-oxoglutarate reductase: serA (PNC201_13695).
2. 3-Phosphonooxypyruvate <=> O-Phospho-L-serine. O-Phospho-L-serine + 2-Oxoglutarate <=> 3-Phosphonooxypyruvate + L-Glutamate (R04173, EC 2.6.1.52). Catalysed by phosphoserine aminotransferase: serC (PNC201_09070).
3. O-Phospho-L-serine => L-Serine. O-Phospho-L-serine + H2O <=> L-Serine + Orthophosphate (R00582, EC 3.1.3.3). Catalysed by phosphoserine phosphatase: serB (PNC201_03795).

[Betaine biosynthesis, choline => betaine (module M00555, complete in this genome)]
1. Choline => Betaine aldehyde. Choline + Acceptor <=> Betaine aldehyde + Reduced acceptor (R01025, EC 1.1.99.1). Catalysed by choline dehydrogenase: betA (PNC201_19705).
2. Betaine aldehyde => Betaine. Betaine aldehyde + NAD+ + H2O <=> Betaine + NADH + 2 H+ (R02565, EC 1.2.1.8). Catalysed by betaine-aldehyde dehydrogenase: betB (PNC201_19700). Alternatively: Betaine aldehyde + NADP+ + H2O <=> Betaine + NADPH + 2 H+ (R02566, EC 1.2.1.8). Catalysed by betaine-aldehyde dehydrogenase: betB.

[Glycine cleavage system (module M00621, complete in this genome)]
1. Glycine + Lipoylprotein <=> [Protein]-S8-aminomethyldihydrolipoyllysine + CO2 (R03425, EC 1.4.4.2). Catalysed by glycine cleavage system P protein (glycine dehydrogenase): gcvP (PNC201_04290).
2. [Protein]-S8-aminomethyldihydrolipoyllysine + Tetrahydrofolate <=> Dihydrolipoylprotein + 5,10-Methylenetetrahydrofolate + Ammonia (R04125, EC 2.1.2.10). Catalysed by glycine cleavage system T protein (aminomethyltransferase): gcvT2 (PNC201_04280).
3. Dihydrolipoylprotein => Lipoylprotein. Dihydrolipoylprotein + NAD+ <=> Lipoylprotein + NADH + H+ (R03815, EC 1.8.1.4). Catalysed by dihydrolipoyl dehydrogenase: lpdA (PNC201_03850), pdhD (PNC201_20110).
4. From the substrate of step 2: Glycine + Tetrahydrofolate => Ammonia + 5,10-Methylenetetrahydrofolate. Glycine + Tetrahydrofolate + NAD+ <=> 5,10-Methylenetetrahydrofolate + Ammonia + CO2 + NADH + H+ (R01221, EC 1.4.1.27). Catalysed by glycine cleavage system P protein (glycine dehydrogenase): gcvP; dihydrolipoyl dehydrogenase: lpdA, pdhD; glycine cleavage system T protein (aminomethyltransferase): gcvT2; glycine cleavage system H protein: gcvH (PNC201_04285).

[Further reactions]
  Glycine <=> L-Serine. 5,10-Methylenetetrahydrofolate + Glycine + H2O <=> Tetrahydrofolate + L-Serine (R00945, EC 2.1.2.1). Catalysed by glycine hydroxymethyltransferase: glyA (PNC201_13375).
  L-Serine => Pyruvate. L-Serine <=> Pyruvate + Ammonia (R00220, EC 4.3.1.17, 4.3.1.19). Catalysed by L-serine dehydratase: sdaA (PNC201_06160); threonine dehydratase: ilvA (PNC201_01245).
  L-Serine + L-Homocysteine => L-Cystathionine. L-Serine + L-Homocysteine <=> L-Cystathionine + H2O (R01290, EC 4.2.1.22). Catalysed by cystathionine beta-synthase: cbs (PNC201_10885).
  L-Threonine <=> Glycine. L-Threonine <=> Glycine + Acetaldehyde (R00751, EC 4.1.2.48). Catalysed by threonine aldolase: ltaE (PNC201_22710).
  Glycine <=> L-2-Amino-3-oxobutanoic acid. Acetyl-CoA + Glycine <=> CoA + L-2-Amino-3-oxobutanoic acid (R00371, EC 2.3.1.29). Catalysed by glycine C-acetyltransferase: kbl (PNC201_14485).
  Glycine <=> L-Allothreonine. L-Allothreonine <=> Glycine + Acetaldehyde (R06171, EC 4.1.2.48). Catalysed by threonine aldolase: ltaE.
  L-Threonine => 2-Oxobutanoate. L-Threonine <=> 2-Oxobutanoate + Ammonia (R00996, EC 4.3.1.19). Catalysed by threonine dehydratase: ilvA.
  L-Threonine => L-2-Amino-3-oxobutanoic acid. L-Threonine + NAD+ <=> L-2-Amino-3-oxobutanoic acid + NADH + H+ (R01465, EC 1.1.1.103). Catalysed by threonine 3-dehydrogenase: tdh (PNC201_14480).
  L-Serine <=> D-Serine (R00589, EC 5.1.1.10). Catalysed by amino-acid racemase: PNC201_21805.
  L-Serine => L-Cysteine. L-Serine + Hydrogen sulfide <=> L-Cysteine + H2O (R00891, EC 4.2.1.22). Catalysed by cystathionine beta-synthase: cbs.
  L-Serine => Phosphatidylserine. CDP-diacylglycerol + L-Serine <=> CMP + Phosphatidylserine (R01800, EC 2.7.8.8). Catalysed by CDP-diacylglycerol---serine O-phosphatidyltransferase: pssA (PNC201_09420).
  L-Serine => L-Tryptophan. L-Serine + Indoleglycerol phosphate <=> L-Tryptophan + D-Glyceraldehyde 3-phosphate + H2O (R02722, EC 4.2.1.20). Catalysed by tryptophan synthase alpha chain: trpA (PNC201_09785); tryptophan synthase beta chain: trpB (PNC201_09780).
  D-Glycerate <=> Hydroxypyruvate. D-Glycerate + NAD+ <=> Hydroxypyruvate + NADH + H+ (R01388, EC 1.1.1.29, 1.1.1.81). Catalysed by glycerate dehydrogenase: PNC201_13770; glyoxylate/hydroxypyruvate reductase: ghrA (PNC201_12420).
  D-Glycerate <=> Hydroxypyruvate. D-Glycerate + NADP+ <=> Hydroxypyruvate + NADPH + H+ (R01392, EC 1.1.1.79, 1.1.1.81). Catalysed by glyoxylate/hydroxypyruvate reductase: ghrA.
  D-Glycerate => 3-Phospho-D-glycerate. ATP + D-Glycerate <=> ADP + 3-Phospho-D-glycerate (R01514, EC 2.7.1.31). Catalysed by D-glycerate 3-kinase: PNC201_18000.
  2-Phospho-D-glycerate <=> 3-Phospho-D-glycerate (R01518, EC 5.4.2.12). Catalysed by 2,3-bisphosphoglycerate-independent phosphoglycerate mutase: gpmI (PNC201_14790).

[Compounds on the reference map, across all species]
CO2; Ammonia; Pyruvate; Glycine; Glyoxylate; L-Aspartate; L-Serine; L-Tryptophan; L-Cysteine; Tetrahydrofolate; 2-Oxobutanoate; Choline; 5,10-Methylenetetrahydrofolate; Hydroxypyruvate; L-Threonine; 3-Phospho-D-glycerate; Sarcosine; D-Glycerate; L-Homoserine; Creatine; 5-Aminolevulinate; L-Aspartate 4-semialdehyde; Methylglyoxal; Betaine aldehyde; Guanidinoacetate; 2-Phospho-D-glycerate; Betaine; D-Serine; 1,3-Diaminopropane; O-Phospho-L-serine; N,N-Dimethylglycine; O-Phospho-L-homoserine; [Protein]-S8-aminomethyldihydrolipoyllysine; Aminoacetone; Lipoylprotein; L-Cystathionine; Phosphatidylserine; Dihydrolipoylprotein; 4-Phospho-L-aspartate; (R)-1-Aminopropan-2-ol; 3-Phosphonooxypyruvate; L-2,4-Diaminobutanoate; L-2-Amino-3-oxobutanoic acid; L-Allothreonine; Ectoine; N(gamma)-Acetyldiaminobutyrate; 5-Hydroxyectoine; N(alpha)-Acetyl-L-2,4-diaminobutyrate

[Modules complete in this genome]
  Serine biosynthesis, glycerate-3P => serine (M00020)
  Threonine biosynthesis, aspartate => homoserine => threonine (M00018)
  Betaine biosynthesis, choline => betaine (M00555)
  Glycine cleavage system (M00621)

[Related pathways]
  Glycolysis / Gluconeogenesis; Citrate cycle (TCA cycle); Purine metabolism; Alanine, aspartate and glutamate metabolism; Cysteine and methionine metabolism; Valine, leucine and isoleucine biosynthesis; Lysine biosynthesis; Arginine and proline metabolism; Cyanoamino acid metabolism; D-Amino acid metabolism; Glycerophospholipid metabolism; Sphingolipid metabolism; Pyruvate metabolism; Glyoxylate and dicarboxylate metabolism; Propanoate metabolism; Methane metabolism; Porphyrin metabolism; Sulfur metabolism
